One subsystem of KBase model GCF_000508225.1, a genome-scale metabolic model of Ehrlichia muris AS145: 5 reactions and 1 gene.
The model file names no subsystems; reactions are grouped by the subsystem or pathway that their identifiers have in BiGG, VMH, KEGG or MetaCyc, so a group may be only a fragment of its pathway.

- ATP + NH3 + Undecaprenyl-diphospho-N-acetylmuramoyl-(N-acetylglucosamine)-L-alanyl-gamma-D-glutamyl-L-lysyl-D-alanyl-D-alanine => ADP + Phosphate + H+ + Undecaprenyl-diphospho-N-acetylmuramoyl-(N-acetylglucosamine)-L-alanyl-D-isoglutaminyl-L-lysyl-D-alanyl-D-alanine in the cytosol. Undecaprenyl-diphospho-N-acetylmuramoyl-(N-acetylglucosamine)-L-alanyl-gamma-D-glutamyl-L-lysyl-D-alanyl-D-alanine:ammonia ligase (ADP-forming) (EC 6.3.5.-), encoded by MR76_RS00225.
- H2O + Bactoprenyl diphosphate => Phosphate + 2 H+ + Undecaprenylphosphate in the cytosol. Undecaprenyl-diphosphate phosphohydrolase (EC 3.6.1.27), no gene assigned.
- Undecaprenylphosphate + UDP-N-acetylmuramoyl-L-alanyl-D-glutamyl-6-carboxy-L-lysyl-D-alanyl- D-alanine => UMP + Undecaprenyl-diphospho-N-acetylmuramoyl-L-alanyl-D-glutamyl-meso-2-6-diaminopimeloyl-D-alanyl-D-alanine in the cytosol. UDP-N-acetylmuramoyl-L-alanyl-gamma-D-glutamyl-meso-2,6-diaminopimeloyl-D-alanyl-D-alanine:undecaprenyl-phosphate phospho-N-acetylmuramoyl-pentapeptide-transferase (EC 2.7.8.13), no gene assigned.
- UDP-N-acetylglucosamine + Undecaprenyl-diphospho-N-acetylmuramoyl-L-alanyl-D-glutamyl-meso-2-6-diaminopimeloyl-D-alanyl-D-alanine => UDP + Undecaprenyl-diphospho-N-acetylmuramoyl--N-acetylglucosamine-L-ala-D-glu-meso-2-6-diaminopimeloyl-D-ala-D-ala in the cytosol. UDP-N-acetyl-D-glucosamine:undecaprenyl-diphospho-N-acetylmuramoyl-L-alanyl-gamma-D-glutamyl-meso-2,6-diaminopimeloyl-D-alanyl-D-alanine 4-beta-N-acetylglucosaminlytransferase (EC 2.4.1.227), no gene assigned.
- ATP + NH3 + Undecaprenyl-diphospho-N-acetylmuramoyl--N-acetylglucosamine-L-ala-D-glu-meso-2-6-diaminopimeloyl-D-ala-D-ala => ADP + Phosphate + H+ + Undecaprenyl-diphospho-N-acetylmuramoyl-(N-acetylglucosamine)-L-alanyl-D-glutaminyl-meso-2,6-diaminopimeloyl-D-alanyl-D-alanine in the cytosol. Undecaprenyl-diphospho-N-acetylmuramoyl-(N-acetylglucosamine)- (EC 6.3.1.2), encoded by MR76_RS00225.

Subsystem: Peptidoglycan biosynthesis